Ascorbate and aldarate metabolism in Pseudomonas stutzeri ATCC 14405 CCUG 16156
Subsystem of AGORA2 Pseudomonas stutzeri ATCC 14405 CCUG 16156, a genome-scale metabolic model of Pseudomonas stutzeri ATCC 14405 CCUG 16156, version 2.01. It holds 4 reactions and 4 genes.
Reactions are grouped by the subsystem they have in other AGORA2 strains.

- D-Galactarate → 5-Dehydro-4-deoxy-D-glucarate + H2O in the cytoplasm. galactarate dehydratase (EC 4.2.1.42), encoded by PSTZOBELL_RS08880.
- 5-Dehydro-4-deoxy-D-glucarate + H+ → 2,5-Dioxopentanoate + CO2 + H2O in the cytoplasm. 5-Dehydro-4-deoxy-D-glucarate hydro-lyase (decarboxylating), irreversible, encoded by PSTZOBELL_RS08895.
- D-glucarate(2-) → 5-Dehydro-4-deoxy-D-glucarate + H2O in the cytoplasm. glucarate dehydratase (EC 4.2.1.40), encoded by PSTZOBELL_RS08885 or PSTZOBELL_RS08900.
- D-glucarate(2-) → 2-Dehydro-3-deoxy-D-glucarate + H2O in the cytoplasm. D-glucarate hydro-lyase (EC 4.2.1.40), encoded by PSTZOBELL_RS08900 or PSTZOBELL_RS08885.

Genes: PSTZOBELL_RS08895, PSTZOBELL_RS08880, PSTZOBELL_RS08885, PSTZOBELL_RS08900